# Folate biosynthesis - Francisella tularensis subsp. novicida F6168
KEGG pathway ftd00790
Organism: Francisella tularensis subsp. novicida F6168 (Prokaryotes > Bacteria > other Gammaproteobacteria > Francisella)
Derived from the reference map by orthology, which does not show that the pathway is active here.
Class: Metabolism > Metabolism of cofactors and vitamins

Tetrahydrofolate biosynthesis, GTP => THF (module M00126, partly present):
1) GTP => Formamidopyrimidine nucleoside triphosphate. GTP + H2O <=> Formamidopyrimidine nucleoside triphosphate (R00428, EC 3.5.4.16). Catalysed by GTP cyclohydrolase IA: folE (AS84_1710).
2) Formamidopyrimidine nucleoside triphosphate => 2,5-Diaminopyrimidine nucleoside triphosphate. Formamidopyrimidine nucleoside triphosphate + H2O <=> 2,5-Diaminopyrimidine nucleoside triphosphate + Formate (R05046, EC 3.5.4.16). Catalysed by GTP cyclohydrolase IA: folE.
3) 2,5-Diaminopyrimidine nucleoside triphosphate <=> 2,5-Diamino-6-(5'-triphosphoryl-3',4'-trihydroxy-2'-oxopentyl)-amino-4-oxopyrimidine (R05048, EC 3.5.4.16). Catalysed by GTP cyclohydrolase IA: folE.
4) 2,5-Diamino-6-(5'-triphosphoryl-3',4'-trihydroxy-2'-oxopentyl)-amino-4-oxopyrimidine => 7,8-Dihydroneopterin 3'-triphosphate. 7,8-Dihydroneopterin 3'-triphosphate + H2O <=> 2,5-Diamino-6-(5'-triphosphoryl-3',4'-trihydroxy-2'-oxopentyl)-amino-4-oxopyrimidine (R04639, EC 3.5.4.16). Catalysed by GTP cyclohydrolase IA: folE.
5) 7,8-Dihydroneopterin 3'-triphosphate => Dihydroneopterin phosphate. Reaction R04638. No gene is listed for this step.
6) Dihydroneopterin phosphate => 7,8-Dihydroneopterin. Reaction R04621. No gene is listed for this step.
7) 7,8-Dihydroneopterin => 6-(Hydroxymethyl)-7,8-dihydropterin. 7,8-Dihydroneopterin <=> Glycolaldehyde + 6-(Hydroxymethyl)-7,8-dihydropterin (R03504, EC 4.1.2.25). Catalysed by 7,8-dihydroneopterin aldolase/epimerase/oxygenase: AS84_1720.
8) 6-(Hydroxymethyl)-7,8-dihydropterin => 6-Hydroxymethyl-7,8-dihydropterin diphosphate. ATP + 6-(Hydroxymethyl)-7,8-dihydropterin <=> AMP + 6-Hydroxymethyl-7,8-dihydropterin diphosphate (R03503, EC 2.7.6.3). Catalysed by 2-amino-4-hydroxy-6-hydroxymethyldihydropteridine diphosphokinase / dihydropteroate synthase: folK (AS84_1721).
9) From the product of step 7: 6-(Hydroxymethyl)-7,8-dihydropterin => Dihydropteroate. 6-(Hydroxymethyl)-7,8-dihydropterin + 4-Aminobenzoate <=> Dihydropteroate + H2O (R03066, EC 2.5.1.15). Catalysed by 2-amino-4-hydroxy-6-hydroxymethyldihydropteridine diphosphokinase / dihydropteroate synthase: folK.
10) From the product of step 8: 6-Hydroxymethyl-7,8-dihydropterin diphosphate => Dihydropteroate. 6-Hydroxymethyl-7,8-dihydropterin diphosphate + 4-Aminobenzoate <=> Diphosphate + Dihydropteroate (R03067, EC 2.5.1.15). Catalysed by 2-amino-4-hydroxy-6-hydroxymethyldihydropteridine diphosphokinase / dihydropteroate synthase: folK.
11) Dihydropteroate => Dihydrofolate. ATP + Dihydropteroate + L-Glutamate <=> ADP + Orthophosphate + Dihydrofolate (R02237, EC 6.3.2.12, 6.3.2.17). Catalysed by dihydrofolate synthase / folylpolyglutamate synthase: folC (AS84_434).
12) Dihydrofolate <=> Tetrahydrofolate. Tetrahydrofolate + NAD+ <=> Dihydrofolate + NADH + H+ (R00936, EC 1.5.1.3). Catalysed by dihydrofolate reductase: dfrA (AS84_483). Alternatively: Tetrahydrofolate + NADP+ <=> Dihydrofolate + NADPH + H+ (R00939, EC 1.5.1.3). Catalysed by dihydrofolate reductase: dfrA.

Further reactions:
- GTP => 2,5-Diamino-6-(5-phospho-D-ribosylamino)pyrimidin-4(3H)-one. GTP + 4 H2O <=> Formate + 2,5-Diamino-6-(5-phospho-D-ribosylamino)pyrimidin-4(3H)-one + 2 Orthophosphate (R00425, EC 3.5.4.25). Catalysed by 3,4-dihydroxy 2-butanone 4-phosphate synthase / GTP cyclohydrolase II: ribB (AS84_602).
- 7,8-Dihydroneopterin => 7,8-Dihydroxanthopterin. 7,8-Dihydroneopterin + Oxygen <=> 7,8-Dihydroxanthopterin + Formate + Glycolaldehyde (R11037, EC 1.13.11.81). Catalysed by 7,8-dihydroneopterin aldolase/epimerase/oxygenase: AS84_1720.
- 7,8-Dihydroneopterin <=> 7,8-Dihydromonapterin (R11073, EC 5.1.99.8). Catalysed by 7,8-dihydroneopterin aldolase/epimerase/oxygenase: AS84_1720.
- Dihydrofolate <=> Folate. Dihydrofolate + NAD+ <=> Folate + NADH + H+ (R02235, EC 1.5.1.3). Catalysed by dihydrofolate reductase: dfrA.
- Folate => Tetrahydrofolate. Tetrahydrofolate + 2 NAD+ <=> Folate + 2 NADH + 2 H+ (R00937, EC 1.5.1.3). Catalysed by dihydrofolate reductase: dfrA.
- Tetrahydrofolate <=> THF-L-glutamate. ATP + Tetrahydrofolate + L-Glutamate <=> ADP + Orthophosphate + THF-L-glutamate (R00942, EC 6.3.2.17). Catalysed by dihydrofolate synthase / folylpolyglutamate synthase: folC.
- Folate => Tetrahydrofolate. Tetrahydrofolate + 2 NADP+ <=> Folate + 2 NADPH + 2 H+ (R00940, EC 1.5.1.3). Catalysed by dihydrofolate reductase: dfrA.
- Dihydrofolate <=> Folate. Dihydrofolate + NADP+ <=> Folate + NADPH + H+ (R02236, EC 1.5.1.3). Catalysed by dihydrofolate reductase: dfrA.
- 7,8-Dihydrobiopterin => Tetrahydrobiopterin. Tetrahydrobiopterin + NADP+ <=> 7,8-Dihydrobiopterin + NADPH + H+ (R11765, EC 1.5.1.3). Catalysed by dihydrofolate reductase: dfrA.
- Chorismate => 4-Amino-4-deoxychorismate. Chorismate + L-Glutamine <=> 4-Amino-4-deoxychorismate + L-Glutamate (R01716, EC 2.6.1.85). Catalysed by para-aminobenzoate synthetase / 4-amino-4-deoxychorismate lyase: AS84_1718.
- 4-Amino-4-deoxychorismate => 4-Aminobenzoate. 4-Amino-4-deoxychorismate <=> 4-Aminobenzoate + Pyruvate (R05553, EC 4.1.3.38). Catalysed by para-aminobenzoate synthetase / 4-amino-4-deoxychorismate lyase: AS84_1718.
- THF-polyglutamate <=> THF-polyglutamate. ATP + THF-polyglutamate(n) + L-Glutamate <=> ADP + Orthophosphate + THF-polyglutamate(n+1) (R04241, EC 6.3.2.17). Catalysed by dihydrofolate synthase / folylpolyglutamate synthase: folC.
